One subsystem of AGORA2 Escherichia coli P0304777 10, a genome-scale metabolic model of Escherichia coli P0304777 10, version 2.01: 1145 reactions (part 6 of 6).

reaction | equation | compartment | EC | gene rule | PMID
beta-glucuronidase reaction product export Sb_Y (Intermediate Of M4), periplasmatic | Sb_Y (Intermediate Of M4) [cytosol] -> Sb_Y (Intermediate Of M4) [periplasm] | several | - | - | -
Sb_Y (Intermediate Of M4) diffusion extracellular to periplasm | Sb_Y (Intermediate Of M4) [extracellular space] <-> Sb_Y (Intermediate Of M4) [periplasm] | several | - | - | -
SCH 488128 diffusion extracellular to periplasm | SCH 488128 [extracellular space] <-> SCH 488128 [periplasm] | several | - | - | -
Glucuronate transport in via proton symport SCH 488128, periplasmatic | H+ [periplasm] + SCH 488128 [periplasm] -> H+ [cytosol] + SCH 488128 [cytosol] | several | - | - | -
SCH 57871 Glucuronide diffusion extracellular to periplasm | SCH 57871 Glucuronide [extracellular space] <-> SCH 57871 Glucuronide [periplasm] | several | - | - | -
Glucuronate transport in via proton symport SCH 57871 Glucuronide, periplasmatic | H+ [periplasm] + SCH 57871 Glucuronide [periplasm] -> H+ [cytosol] + SCH 57871 Glucuronide [cytosol] | several | - | - | -
beta-glucuronidase reaction product export SCH 57871, periplasmatic | SCH 57871 [cytosol] -> SCH 57871 [periplasm] | several | - | - | -
SCH 57871 diffusion extracellular to periplasm | SCH 57871 [extracellular space] <-> SCH 57871 [periplasm] | several | - | - | -
selenite diffusion extracellular to periplasm | selenite [extracellular space] <-> selenite [periplasm] | several | - | - | -
selenate diffusion extracellular to periplasm | selenate [extracellular space] <-> selenate [periplasm] | several | - | - | -
D-serine diffusion extracellular to periplasm | D-serine [extracellular space] <-> D-serine [periplasm] | several | - | - | -
d_Serine transport via proton symport, periplasmatic | H+ [periplasm] + D-serine [periplasm] <-> H+ [cytosol] + D-serine [cytosol] | several | - | - | -
L-serine diffusion extracellular to periplasm | L-serine [extracellular space] <-> L-serine [periplasm] | several | - | - | -
Major Facilitator (Mfs) Tcdb:2.A.18.8.1, periplasmatic | H+ [periplasm] + L-serine [periplasm] -> H+ [cytosol] + L-serine [cytosol] | several | - | - | -
Major Facilitator (Mfs) Tcdb:2.A.1.44.1, periplasmatic | L-serine [periplasm] <-> L-serine [cytosol] | several | - | - | -
Nw 1689 Acyl Glucuronide diffusion extracellular to periplasm | Nw 1689 Acyl Glucuronide [extracellular space] <-> Nw 1689 Acyl Glucuronide [periplasm] | several | - | - | -
Glucuronate transport in via proton symport Nw 1689 Acyl Glucuronide, periplasmatic | H+ [periplasm] + Nw 1689 Acyl Glucuronide [periplasm] -> H+ [cytosol] + Nw 1689 Acyl Glucuronide [cytosol] | several | - | - | -
beta-glucuronidase reaction product export Nw 1689 (N-Dealkylated Safinamide), periplasmatic | Nw 1689 (N-Dealkylated Safinamide) [cytosol] -> Nw 1689 (N-Dealkylated Safinamide) [periplasm] | several | - | - | -
Nw 1689 (N-Dealkylated Safinamide) diffusion extracellular to periplasm | Nw 1689 (N-Dealkylated Safinamide) [extracellular space] <-> Nw 1689 (N-Dealkylated Safinamide) [periplasm] | several | - | - | -
Sulfathiazole Glucuronide diffusion extracellular to periplasm | Sulfathiazole Glucuronide [extracellular space] <-> Sulfathiazole Glucuronide [periplasm] | several | - | - | -
Glucuronate transport in via proton symport Sulfathiazole Glucuronide, periplasmatic | H+ [periplasm] + Sulfathiazole Glucuronide [periplasm] -> H+ [cytosol] + Sulfathiazole Glucuronide [cytosol] | several | - | - | -
beta-glucuronidase reaction product export Sulfathiazole, periplasmatic | Sulfathiazole [cytosol] -> Sulfathiazole [periplasm] | several | - | - | -
Sulfathiazole diffusion extracellular to periplasm | Sulfathiazole [extracellular space] <-> Sulfathiazole [periplasm] | several | - | - | -
simvastatin-acyl-glucuronide diffusion extracellular to periplasm | simvastatin-acyl-glucuronide [extracellular space] <-> simvastatin-acyl-glucuronide [periplasm] | several | - | - | -
Glucuronate transport in via proton symport simvastatin-acyl-glucuronide, periplasmatic | H+ [periplasm] + simvastatin-acyl-glucuronide [periplasm] -> H+ [cytosol] + simvastatin-acyl-glucuronide [cytosol] | several | - | - | -
2-Sulfamoylacetylphenol Glucuronide diffusion extracellular to periplasm | 2-Sulfamoylacetylphenol Glucuronide [extracellular space] <-> 2-Sulfamoylacetylphenol Glucuronide [periplasm] | several | - | - | -
Glucuronate transport in via proton symport 2-Sulfamoylacetylphenol Glucuronide, periplasmatic | H+ [periplasm] + 2-Sulfamoylacetylphenol Glucuronide [periplasm] -> H+ [cytosol] + 2-Sulfamoylacetylphenol Glucuronide [cytosol] | several | - | - | -
beta-glucuronidase reaction product export 2-Sulfamoylacetylphenol, periplasmatic | 2-Sulfamoylacetylphenol [cytosol] -> 2-Sulfamoylacetylphenol [periplasm] | several | - | - | -
2-Sulfamoylacetylphenol diffusion extracellular to periplasm | 2-Sulfamoylacetylphenol [extracellular space] <-> 2-Sulfamoylacetylphenol [periplasm] | several | - | - | -
beta-glucuronidase reaction product export simvastatin dihydroxy acid form, periplasmatic | simvastatin dihydroxy acid form [cytosol] -> simvastatin dihydroxy acid form [periplasm] | several | - | - | -
simvastatin dihydroxy acid form diffusion extracellular to periplasm | simvastatin dihydroxy acid form [extracellular space] <-> simvastatin dihydroxy acid form [periplasm] | several | - | - | -
SN38 glucuronide diffusion extracellular to periplasm | SN38 glucuronide [extracellular space] <-> SN38 glucuronide [periplasm] | several | - | - | -
Glucuronate transport in via proton symport SN38 glucuronide, periplasmatic | H+ [periplasm] + SN38 glucuronide [periplasm] -> H+ [cytosol] + SN38 glucuronide [cytosol] | several | - | - | -
beta-glucuronidase reaction product export SN-38 (active metabolite of irinotecan), periplasmatic | SN-38 [cytosol] -> SN-38 [periplasm] | several | - | - | -
SN-38 diffusion extracellular to periplasm | SN-38 [extracellular space] <-> SN-38 [periplasm] | several | - | - | -
sulfate diffusion extracellular to periplasm | sulfate [extracellular space] <-> sulfate [periplasm] | several | - | - | -
sulfate transport in via proton symport, periplasmatic | H+ [periplasm] + sulfate [periplasm] <-> H+ [cytosol] + sulfate [cytosol] | several | - | - | -
sulfate transport via ABC system, periplasmatic | ATP [cytosol] + H2O [cytosol] + sulfate [periplasm] -> ADP [cytosol] + H+ [cytosol] + phosphate [cytosol] + sulfate [cytosol] | several | 3.6.3.25 | - | -
Spermidine diffusion extracellular to periplasm | Spermidine [extracellular space] <-> Spermidine [periplasm] | several | - | - | -
spermidine transport via ABC system, periplasmatic | ATP [cytosol] + H2O [cytosol] + Spermidine [periplasm] -> ADP [cytosol] + H+ [cytosol] + phosphate [cytosol] + Spermidine [cytosol] | several | 3.6.3.31 | - | -
Sulfinpyrazone Glucuronide diffusion extracellular to periplasm | Sulfinpyrazone Glucuronide [extracellular space] <-> Sulfinpyrazone Glucuronide [periplasm] | several | - | - | -
Glucuronate transport in via proton symport Sulfinpyrazone Glucuronide, periplasmatic | H+ [periplasm] + Sulfinpyrazone Glucuronide [periplasm] -> H+ [cytosol] + Sulfinpyrazone Glucuronide [cytosol] | several | - | - | -
Sulfinpyrazone Sulfone Glucuronide diffusion extracellular to periplasm | Sulfinpyrazone Sulfone Glucuronide [extracellular space] <-> Sulfinpyrazone Sulfone Glucuronide [periplasm] | several | - | - | -
Glucuronate transport in via proton symport Sulfinpyrazone Sulfone Glucuronide, periplasmatic | H+ [periplasm] + Sulfinpyrazone Sulfone Glucuronide [periplasm] -> H+ [cytosol] + Sulfinpyrazone Sulfone Glucuronide [cytosol] | several | - | - | -
beta-glucuronidase reaction product export Sulfinpyrazone Sulfone, periplasmatic | Sulfinpyrazone Sulfone [cytosol] -> Sulfinpyrazone Sulfone [periplasm] | several | - | - | -
Sulfinpyrazone Sulfone diffusion extracellular to periplasm | Sulfinpyrazone Sulfone [extracellular space] <-> Sulfinpyrazone Sulfone [periplasm] | several | - | - | -
beta-glucuronidase reaction product export Sulfinpyrazone, periplasmatic | Sulfinpyrazone [cytosol] -> Sulfinpyrazone [periplasm] | several | - | - | -
Sulfinpyrazone diffusion extracellular to periplasm | Sulfinpyrazone [extracellular space] <-> Sulfinpyrazone [periplasm] | several | - | - | -
Sitagliptin M3 (Ether Glucuronide Conjugate Of A Hydroxylated Derivative) diffusion extracellular to periplasm | Sitagliptin M3 (Ether Glucuronide Conjugate Of A Hydroxylated Derivative) [extracellular space] <-> Sitagliptin M3 (Ether Glucuronide Conjugate Of A Hydroxylated Derivative) [periplasm] | several | - | - | -
Glucuronate transport in via proton symport Sitagliptin M3 (Ether Glucuronide Conjugate Of A Hydroxylated Derivative), periplasm... <Preview truncated at 128 characters> | H+ [periplasm] + Sitagliptin M3 (Ether Glucuronide Conjugate Of A Hydroxylated Derivative) [periplasm] -> H+ [cytosol] + Sitagliptin M3 (Ether Glucuronide Conjugate Of A Hydroxylated Derivative) [cytosol] | several | - | - | -
Sitagliptin M4 (N-Carbomyl Glucuronide Conjugate) diffusion extracellular to periplasm | Sitagliptin M4 (N-Carbomyl Glucuronide Conjugate) [extracellular space] <-> Sitagliptin M4 (N-Carbomyl Glucuronide Conjugate) [periplasm] | several | - | - | -
Glucuronate transport in via proton symport Sitagliptin M4 (N-Carbomyl Glucuronide Conjugate), periplasmatic | H+ [periplasm] + Sitagliptin M4 (N-Carbomyl Glucuronide Conjugate) [periplasm] -> H+ [cytosol] + Sitagliptin M4 (N-Carbomyl Glucuronide Conjugate) [cytosol] | several | - | - | -
beta-glucuronidase reaction product export Sitagliptin, periplasmatic | Sitagliptin [cytosol] -> Sitagliptin [periplasm] | several | - | - | -
Sitagliptin diffusion extracellular to periplasm | Sitagliptin [extracellular space] <-> Sitagliptin [periplasm] | several | - | - | -
Sucrose diffusion extracellular to periplasm | Sucrose [extracellular space] <-> Sucrose [periplasm] | several | - | - | -
sucrose transport via PEP:Pyr PTS, periplasmatic | Phosphoenolpyruvate [cytosol] + Sucrose [periplasm] -> Pyruvate [cytosol] + Sucrose 6-phosphate [cytosol] | several | - | - | -
sulfoacetate diffusion extracellular to periplasm | sulfoacetate [extracellular space] <-> sulfoacetate [periplasm] | several | - | - | -
sulfoacetate transport via ABC system, periplasmatic | ATP [cytosol] + H2O [cytosol] + sulfoacetate [periplasm] -> ADP [cytosol] + H+ [cytosol] + phosphate [cytosol] + sulfoacetate [cytosol] | several | - | - | -
S-4-Hydroxywarfarin Glucuronate diffusion extracellular to periplasm | S-4-Hydroxywarfarin Glucuronate [extracellular space] <-> S-4-Hydroxywarfarin Glucuronate [periplasm] | several | - | - | -
Glucuronate transport in via proton symport S-4-Hydroxywarfarin Glucuronate, periplasmatic | S-4-Hydroxywarfarin Glucuronate [periplasm] + H+ [periplasm] -> S-4-Hydroxywarfarin Glucuronate [cytosol] + H+ [cytosol] | several | - | - | -
beta-glucuronidase reaction product export S-4-Hydroxywarfarin, periplasmatic | S-4-Hydroxywarfarin [cytosol] -> S-4-Hydroxywarfarin [periplasm] | several | - | - | -
S-4-Hydroxywarfarin diffusion extracellular to periplasm | S-4-Hydroxywarfarin [extracellular space] <-> S-4-Hydroxywarfarin [periplasm] | several | - | - | -
S-6-Hydroxywarfarin Glucuronate diffusion extracellular to periplasm | S-6-Hydroxywarfarin Glucuronate [extracellular space] <-> S-6-Hydroxywarfarin Glucuronate [periplasm] | several | - | - | -
Glucuronate transport in via proton symport S-6-Hydroxywarfarin Glucuronate, periplasmatic | S-6-Hydroxywarfarin Glucuronate [periplasm] + H+ [periplasm] -> S-6-Hydroxywarfarin Glucuronate [cytosol] + H+ [cytosol] | several | - | - | -
beta-glucuronidase reaction product export S-6-Hydroxywarfarin, periplasmatic | S-6-Hydroxywarfarin [cytosol] -> S-6-Hydroxywarfarin [periplasm] | several | - | - | -
S-6-Hydroxywarfarin diffusion extracellular to periplasm | S-6-Hydroxywarfarin [extracellular space] <-> S-6-Hydroxywarfarin [periplasm] | several | - | - | -
D-Tagaturonate diffusion extracellular to periplasm | D-Tagaturonate [extracellular space] <-> D-Tagaturonate [periplasm] | several | - | - | -
D-Tagaturonate transport via ABC system, periplasmatic | ATP [cytosol] + H2O [cytosol] + D-Tagaturonate [periplasm] -> ADP [cytosol] + H+ [cytosol] + phosphate [cytosol] + D-Tagaturonate [cytosol] | several | - | - | -
N-(2-Methyl-3-Chlorophenyl)-Anthranilic Acid diffusion extracellular to periplasm | N-(2-Methyl-3-Chlorophenyl)-Anthranilic Acid [extracellular space] <-> N-(2-Methyl-3-Chlorophenyl)-Anthranilic Acid [periplasm] | several | - | - | -
Glucuronate transport in via proton symport N-(2-Methyl-3-Chlorophenyl)-Anthranilic Acid, periplasmatic | H+ [periplasm] + N-(2-Methyl-3-Chlorophenyl)-Anthranilic Acid [periplasm] -> H+ [cytosol] + N-(2-Methyl-3-Chlorophenyl)-Anthranilic Acid [cytosol] | several | - | - | -
Taurine diffusion extracellular to periplasm | Taurine [extracellular space] <-> Taurine [periplasm] | several | - | - | -
taurine transport via ABC system, periplasmatic | ATP [cytosol] + H2O [cytosol] + Taurine [periplasm] -> ADP [cytosol] + H+ [cytosol] + phosphate [cytosol] + Taurine [cytosol] | several | 3.6.3.36 | - | -
Troglitazone Glucuronide diffusion extracellular to periplasm | Troglitazone Glucuronide [extracellular space] <-> Troglitazone Glucuronide [periplasm] | several | - | - | -
Glucuronate transport in via proton symport Troglitazone Glucuronide, periplasmatic | H+ [periplasm] + Troglitazone Glucuronide [periplasm] -> H+ [cytosol] + Troglitazone Glucuronide [cytosol] | several | - | - | -
beta-glucuronidase reaction product export Troglitazone, periplasmatic | Troglitazone [cytosol] -> Troglitazone [periplasm] | several | - | - | -
Troglitazone diffusion extracellular to periplasm | Troglitazone [extracellular space] <-> Troglitazone [periplasm] | several | - | - | -
Tetrahydrofolate secretion, periplasmatic | 5,6,7,8-Tetrahydrofolate [cytosol] -> 5,6,7,8-Tetrahydrofolate [periplasm] | several | - | - | -
5,6,7,8-Tetrahydrofolate diffusion extracellular to periplasm | 5,6,7,8-Tetrahydrofolate [extracellular space] <-> 5,6,7,8-Tetrahydrofolate [periplasm] | several | - | - | -
Thiamin diffusion extracellular to periplasm | Thiamin [extracellular space] <-> Thiamin [periplasm] | several | - | - | -
thiamine transport via ABC system, periplasmatic | ATP [cytosol] + H2O [cytosol] + Thiamin [periplasm] -> ADP [cytosol] + H+ [cytosol] + phosphate [cytosol] + Thiamin [cytosol] | several | - | - | -
Thiamine export via diffusion, periplasmatic | Thiamin [cytosol] -> Thiamin [periplasm] | several | - | - | -
L-threonine diffusion extracellular to periplasm | L-threonine [extracellular space] <-> L-threonine [periplasm] | several | - | - | -
L-threonine reversible transport via proton symport, periplasmatic | H+ [periplasm] + L-threonine [periplasm] <-> H+ [cytosol] + L-threonine [cytosol] | several | - | - | -
beta-glucuronidase reaction product export thiomethyl-sulphoxide-conjugate-acetaminophen, periplasmatic | thiomethyl-sulphoxide-conjugate-acetaminophen [cytosol] -> thiomethyl-sulphoxide-conjugate-acetaminophen [periplasm] | several | - | - | -
thiomethyl-sulphoxide-conjugate-acetaminophen diffusion extracellular to periplasm | thiomethyl-sulphoxide-conjugate-acetaminophen [extracellular space] <-> thiomethyl-sulphoxide-conjugate-acetaminophen [periplasm] | several | - | - | -
Thymidine diffusion extracellular to periplasm | Thymidine [extracellular space] <-> Thymidine [periplasm] | several | - | - | -
Thymidine Transport in via Proton Symport Reversible, periplasmatic | H+ [periplasm] + Thymidine [periplasm] <-> H+ [cytosol] + Thymidine [cytosol] | several | - | - | -
Thymidine Transport in via Sodium Symport, periplasmatic | Sodium [periplasm] + Thymidine [periplasm] -> Sodium [cytosol] + Thymidine [cytosol] | several | - | - | -
beta-glucuronidase reaction product export Tolfenamic Acid 1A, periplasmatic | Tolfenamic Acid 1A [cytosol] -> Tolfenamic Acid 1A [periplasm] | several | - | - | -
Tolfenamic Acid 1A diffusion extracellular to periplasm | Tolfenamic Acid 1A [extracellular space] <-> Tolfenamic Acid 1A [periplasm] | several | - | - | -
beta-glucuronidase reaction product export Tolfenamic Acid 1B, periplasmatic | Tolfenamic Acid 1B [cytosol] -> Tolfenamic Acid 1B [periplasm] | several | - | - | -
Tolfenamic Acid 1B diffusion extracellular to periplasm | Tolfenamic Acid 1B [extracellular space] <-> Tolfenamic Acid 1B [periplasm] | several | - | - | -
beta-glucuronidase reaction product export Tolfenamic Acid 1X, periplasmatic | Tolfenamic Acid 1X [cytosol] -> Tolfenamic Acid 1X [periplasm] | several | - | - | -
Tolfenamic Acid 1X diffusion extracellular to periplasm | Tolfenamic Acid 1X [extracellular space] <-> Tolfenamic Acid 1X [periplasm] | several | - | - | -
beta-glucuronidase reaction product export Tolfenamic Acid 2A, periplasmatic | Tolfenamic Acid 2A [cytosol] -> Tolfenamic Acid 2A [periplasm] | several | - | - | -
Tolfenamic Acid 2A diffusion extracellular to periplasm | Tolfenamic Acid 2A [extracellular space] <-> Tolfenamic Acid 2A [periplasm] | several | - | - | -
beta-glucuronidase reaction product export Tolfenamic Acid 2, periplasmatic | Tolfenamic Acid 2 [cytosol] -> Tolfenamic Acid 2 [periplasm] | several | - | - | -
Tolfenamic Acid 2 diffusion extracellular to periplasm | Tolfenamic Acid 2 [extracellular space] <-> Tolfenamic Acid 2 [periplasm] | several | - | - | -
beta-glucuronidase reaction product export Tolfenamic Acid 3, periplasmatic | Tolfenamic Acid 3 [cytosol] -> Tolfenamic Acid 3 [periplasm] | several | - | - | -
Tolfenamic Acid 3 diffusion extracellular to periplasm | Tolfenamic Acid 3 [extracellular space] <-> Tolfenamic Acid 3 [periplasm] | several | - | - | -
beta-glucuronidase reaction product export Tolfenamic Acid 4, periplasmatic | Tolfenamic Acid 4 [cytosol] -> Tolfenamic Acid 4 [periplasm] | several | - | - | -
Tolfenamic Acid 4 diffusion extracellular to periplasm | Tolfenamic Acid 4 [extracellular space] <-> Tolfenamic Acid 4 [periplasm] | several | - | - | -
N-(2-Hydroxymethyl-3-Chlorophenyl)-Anthranilic Acid  diffusion extracellular to periplasm | N-(2-Hydroxymethyl-3-Chlorophenyl)-Anthranilic Acid [extracellular space] <-> N-(2-Hydroxymethyl-3-Chlorophenyl)-Anthranilic Acid [periplasm] | several | - | - | -
Glucuronate transport in via proton symport N-(2-Hydroxymethyl-3-Chlorophenyl)-Anthranilic Acid, periplasmatic | H+ [periplasm] + N-(2-Hydroxymethyl-3-Chlorophenyl)-Anthranilic Acid [periplasm] -> H+ [cytosol] + N-(2-Hydroxymethyl-3-Chlorophenyl)-Anthranilic Acid [cytosol] | several | - | - | -
N-(2-Hydroxymethyl-3-Chloro-4-Hydroxyphenyl)-Anthranilic Acid  diffusion extracellular to periplasm | N-(2-Hydroxymethyl-3-Chloro-4-Hydroxyphenyl)-Anthranilic Acid [extracellular space] <-> N-(2-Hydroxymethyl-3-Chloro-4-Hydroxyphenyl)-Anthranilic Acid [periplasm] | several | - | - | -
Glucuronate transport in via proton symport N-(2-Hydroxymethyl-3-Chloro-4-Hydroxyphenyl)-Anthranilic Acid, periplasmatic | H+ [periplasm] + N-(2-Hydroxymethyl-3-Chloro-4-Hydroxyphenyl)-Anthranilic Acid [periplasm] -> H+ [cytosol] + N-(2-Hydroxymethyl-3-Chloro-4-Hydroxyphenyl)-Anthranilic Acid [cytosol] | several | - | - | -
N-(2-Formyl-3-Chlorophenyl) Anthranilic Acid  diffusion extracellular to periplasm | N-(2-Formyl-3-Chlorophenyl) Anthranilic Acid [extracellular space] <-> N-(2-Formyl-3-Chlorophenyl) Anthranilic Acid [periplasm] | several | - | - | -
Glucuronate transport in via proton symport N-(2-Formyl-3-Chlorophenyl) Anthranilic Acid, periplasmatic | H+ [periplasm] + N-(2-Formyl-3-Chlorophenyl) Anthranilic Acid [periplasm] -> H+ [cytosol] + N-(2-Formyl-3-Chlorophenyl) Anthranilic Acid [cytosol] | several | - | - | -
Tolfenamic Acid M4A diffusion extracellular to periplasm | Tolfenamic Acid M4A [extracellular space] <-> Tolfenamic Acid M4A [periplasm] | several | - | - | -
Glucuronate transport in via proton symport Tolfenamic Acid M4A, periplasmatic | H+ [periplasm] + Tolfenamic Acid M4A [periplasm] -> H+ [cytosol] + Tolfenamic Acid M4A [cytosol] | several | - | - | -
N-(2-Methyl-3- Chloro-4-Hydroxyphenyl)-Anthranilic Acid  diffusion extracellular to periplasm | N-(2-Methyl-3- Chloro-4-Hydroxyphenyl)-Anthranilic Acid [extracellular space] <-> N-(2-Methyl-3- Chloro-4-Hydroxyphenyl)-Anthranilic Acid [periplasm] | several | - | - | -
Glucuronate transport in via proton symport N-(2-Methyl-3- Chloro-4-Hydroxyphenyl)-Anthranilic Acid, periplasmatic | H+ [periplasm] + N-(2-Methyl-3- Chloro-4-Hydroxyphenyl)-Anthranilic Acid [periplasm] -> H+ [cytosol] + N-(2-Methyl-3- Chloro-4-Hydroxyphenyl)-Anthranilic Acid [cytosol] | several | - | - | -
Tolfenamic Acid M5A diffusion extracellular to periplasm | Tolfenamic Acid M5A [extracellular space] <-> Tolfenamic Acid M5A [periplasm] | several | - | - | -
Glucuronate transport in via proton symport Tolfenamic Acid M5A, periplasmatic | H+ [periplasm] + Tolfenamic Acid M5A [periplasm] -> H+ [cytosol] + Tolfenamic Acid M5A [cytosol] | several | - | - | -
Tolfenamic Acid M5B diffusion extracellular to periplasm | Tolfenamic Acid M5B [extracellular space] <-> Tolfenamic Acid M5B [periplasm] | several | - | - | -
Glucuronate transport in via proton symport Tolfenamic Acid M5B, periplasmatic | H+ [periplasm] + Tolfenamic Acid M5B [periplasm] -> H+ [cytosol] + Tolfenamic Acid M5B [cytosol] | several | - | - | -
N-(2-Methyl-3-Chloro-5-Hydroxyphenyl)-Anthranilic Acid  diffusion extracellular to periplasm | N-(2-Methyl-3-Chloro-5-Hydroxyphenyl)-Anthranilic Acid [extracellular space] <-> N-(2-Methyl-3-Chloro-5-Hydroxyphenyl)-Anthranilic Acid [periplasm] | several | - | - | -
Glucuronate transport in via proton symport N-(2-Methyl-3-Chloro-5-Hydroxyphenyl)-Anthranilic Acid, periplasmatic | H+ [periplasm] + N-(2-Methyl-3-Chloro-5-Hydroxyphenyl)-Anthranilic Acid [periplasm] -> H+ [cytosol] + N-(2-Methyl-3-Chloro-5-Hydroxyphenyl)-Anthranilic Acid [cytosol] | several | - | - | -
beta-glucuronidase reaction product export N-(2-Methyl-3-Chloro-5-Hydroxyphenyl)-Anthranilic Acid, periplasmatic | N-(2-Methyl-3-Chloro-5-Hydroxyphenyl)-Anthranilic Acid [cytosol] -> N-(2-Methyl-3-Chloro-5-Hydroxyphenyl)-Anthranilic Acid [periplasm] | several | - | - | -
N-(2-Carboxy-3-Chlorophenyl)-Anthranilic Acid  diffusion extracellular to periplasm | N-(2-Carboxy-3-Chlorophenyl)-Anthranilic Acid [extracellular space] <-> N-(2-Carboxy-3-Chlorophenyl)-Anthranilic Acid [periplasm] | several | - | - | -
Glucuronate transport in via proton symport N-(2-Carboxy-3-Chlorophenyl)-Anthranilic Acid, periplasmatic | H+ [periplasm] + N-(2-Carboxy-3-Chlorophenyl)-Anthranilic Acid [periplasm] -> H+ [cytosol] + N-(2-Carboxy-3-Chlorophenyl)-Anthranilic Acid [cytosol] | several | - | - | -
N-(2-Methyl-3-Chloro-4-Metoxyphenyl)-Anthranilic Acid  diffusion extracellular to periplasm | N-(2-Methyl-3-Chloro-4-Metoxyphenyl)-Anthranilic Acid [extracellular space] <-> N-(2-Methyl-3-Chloro-4-Metoxyphenyl)-Anthranilic Acid [periplasm] | several | - | - | -
Glucuronate transport in via proton symport N-(2-Methyl-3-Chloro-4-Metoxyphenyl)-Anthranilic Acid, periplasmatic | H+ [periplasm] + N-(2-Methyl-3-Chloro-4-Metoxyphenyl)-Anthranilic Acid [periplasm] -> H+ [cytosol] + N-(2-Methyl-3-Chloro-4-Metoxyphenyl)-Anthranilic Acid [cytosol] | several | - | - | -
beta-glucuronidase reaction product export Tolfenamic Acid, periplasmatic | Tolfenamic Acid [cytosol] -> Tolfenamic Acid [periplasm] | several | - | - | -
Tolfenamic Acid diffusion extracellular to periplasm | Tolfenamic Acid [extracellular space] <-> Tolfenamic Acid [periplasm] | several | - | - | -
Telmisartan Glucuronide diffusion extracellular to periplasm | Telmisartan Glucuronide [extracellular space] <-> Telmisartan Glucuronide [periplasm] | several | - | - | -
Glucuronate transport in via proton symport Telmisartan Glucuronide, periplasmatic | H+ [periplasm] + Telmisartan Glucuronide [periplasm] -> H+ [cytosol] + Telmisartan Glucuronide [cytosol] | several | - | - | -
beta-glucuronidase reaction product export Telmisartan, periplasmatic | Telmisartan [cytosol] -> Telmisartan [periplasm] | several | - | - | -
Telmisartan diffusion extracellular to periplasm | Telmisartan [extracellular space] <-> Telmisartan [periplasm] | several | - | - | -
beta-glucuronidase reaction product export thiomethyl-conjugate-acetaminophen, periplasmatic | thiomethyl-conjugate-acetaminophen [cytosol] -> thiomethyl-conjugate-acetaminophen [periplasm] | several | - | - | -
thiomethyl-conjugate-acetaminophen diffusion extracellular to periplasm | thiomethyl-conjugate-acetaminophen [extracellular space] <-> thiomethyl-conjugate-acetaminophen [periplasm] | several | - | - | -
Trimethylamine N-oxide diffusion extracellular to periplasm | Trimethylamine N-oxide [extracellular space] <-> Trimethylamine N-oxide [periplasm] | several | - | - | -
trimethylamine diffusion extracellular to periplasm | trimethylamine [extracellular space] <-> trimethylamine [periplasm] | several | - | - | -
Tolcapone N-Acetyl Amino Glucuronide diffusion extracellular to periplasm | Tolcapone N-Acetyl Amino Glucuronide [extracellular space] <-> Tolcapone N-Acetyl Amino Glucuronide [periplasm] | several | - | - | -
Glucuronate transport in via proton symport Tolcapone N-Acetyl Amino Glucuronide, periplasmatic | H+ [periplasm] + Tolcapone N-Acetyl Amino Glucuronide [periplasm] -> H+ [cytosol] + Tolcapone N-Acetyl Amino Glucuronide [cytosol] | several | - | - | -
beta-glucuronidase reaction product export Tolcapone N-Acetyl Amino Metabolite, periplasmatic | Tolcapone N-Acetyl Amino Metabolite [cytosol] -> Tolcapone N-Acetyl Amino Metabolite [periplasm] | several | - | - | -
Tolcapone N-Acetyl Amino Metabolite diffusion extracellular to periplasm | Tolcapone N-Acetyl Amino Metabolite [extracellular space] <-> Tolcapone N-Acetyl Amino Metabolite [periplasm] | several | - | - | -
Tolcapone Amine Glucuronide diffusion extracellular to periplasm | Tolcapone Amine Glucuronide [extracellular space] <-> Tolcapone Amine Glucuronide [periplasm] | several | - | - | -
Glucuronate transport in via proton symport Tolcapone Amine Glucuronide, periplasmatic | H+ [periplasm] + Tolcapone Amine Glucuronide [periplasm] -> H+ [cytosol] + Tolcapone Amine Glucuronide [cytosol] | several | - | - | -
beta-glucuronidase reaction product export Tolcapone Amine Derivative, periplasmatic | Tolcapone Amine Derivative [cytosol] -> Tolcapone Amine Derivative [periplasm] | several | - | - | -
Tolcapone Amine Derivative diffusion extracellular to periplasm | Tolcapone Amine Derivative [extracellular space] <-> Tolcapone Amine Derivative [periplasm] | several | - | - | -
Tolcapone 3-Beta-D-Glucuronide diffusion extracellular to periplasm | Tolcapone 3-Beta-D-Glucuronide [extracellular space] <-> Tolcapone 3-Beta-D-Glucuronide [periplasm] | several | - | - | -
Glucuronate transport in via proton symport Tolcapone 3-Beta-D-Glucuronide, periplasmatic | H+ [periplasm] + Tolcapone 3-Beta-D-Glucuronide [periplasm] -> H+ [cytosol] + Tolcapone 3-Beta-D-Glucuronide [cytosol] | several | - | - | -
beta-glucuronidase reaction product export Tolcapone?Ñ?è, periplasmatic | Tolcapone [cytosol] -> Tolcapone [periplasm] | several | - | - | -
Tolcapone?Ñ?è diffusion extracellular to periplasm | Tolcapone [extracellular space] <-> Tolcapone [periplasm] | several | - | - | -
beta-glucuronidase reaction product export Tempol Hydroxylamine, periplasmatic | Tempol Hydroxylamine [cytosol] -> Tempol Hydroxylamine [periplasm] | several | - | - | -
Tempol Hydroxylamine diffusion extracellular to periplasm | Tempol Hydroxylamine [extracellular space] <-> Tempol Hydroxylamine [periplasm] | several | - | - | -
Tempol 1-O-Glucuronide And 4-O-Glucoside diffusion extracellular to periplasm | Tempol 1-O-Glucuronide And 4-O-Glucoside [extracellular space] <-> Tempol 1-O-Glucuronide And 4-O-Glucoside [periplasm] | several | - | - | -
Glucuronate transport in via proton symport Tempol 1-O-Glucuronide And 4-O-Glucoside, periplasmatic | H+ [periplasm] + Tempol 1-O-Glucuronide And 4-O-Glucoside [periplasm] -> H+ [cytosol] + Tempol 1-O-Glucuronide And 4-O-Glucoside [cytosol] | several | - | - | -
Tempol 4-O-Glucuronide diffusion extracellular to periplasm | Tempol 4-O-Glucuronide [extracellular space] <-> Tempol 4-O-Glucuronide [periplasm] | several | - | - | -
Glucuronate transport in via proton symport Tempol 4-O-Glucuronide, periplasmatic | H+ [periplasm] + Tempol 4-O-Glucuronide [periplasm] -> H+ [cytosol] + Tempol 4-O-Glucuronide [cytosol] | several | - | - | -
beta-glucuronidase reaction product export Tempol 4-O-Glucoside, periplasmatic | Tempol 4-O-Glucoside [cytosol] -> Tempol 4-O-Glucoside [periplasm] | several | - | - | -
Tempol 4-O-Glucoside diffusion extracellular to periplasm | Tempol 4-O-Glucoside [extracellular space] <-> Tempol 4-O-Glucoside [periplasm] | several | - | - | -
Trehalose diffusion extracellular to periplasm | Trehalose [extracellular space] <-> Trehalose [periplasm] | several | - | - | -
trehalose transport via PEP:Pyr PTS, periplasmatic | Phosphoenolpyruvate [cytosol] + Trehalose [periplasm] -> Pyruvate [cytosol] + alpha,alpha-Trehalose 6-phosphate [cytosol] | several | 2.7.1.69 | - | -
L-tryptophan diffusion extracellular to periplasm | L-tryptophan [extracellular space] <-> L-tryptophan [periplasm] | several | - | - | -
L-tryptophan reversible transport via proton symport, periplasmatic | H+ [periplasm] + L-tryptophan [periplasm] <-> H+ [cytosol] + L-tryptophan [cytosol] | several | - | - | -
thiomethyl-sulphoxide-acetaminophen-glucuronide diffusion extracellular to periplasm | thiomethyl-sulphoxide-acetaminophen-glucuronide [extracellular space] <-> thiomethyl-sulphoxide-acetaminophen-glucuronide [periplasm] | several | - | - | -
Glucuronate transport in via proton symport thiomethyl-sulphoxide-acetaminophen-glucuronide, periplasmatic | H+ [periplasm] + thiomethyl-sulphoxide-acetaminophen-glucuronide [periplasm] -> H+ [cytosol] + thiomethyl-sulphoxide-acetaminophen-glucuronide [cytosol] | several | - | - | -
thiosulfate(2-) diffusion extracellular to periplasm | thiosulfate(2-) [extracellular space] <-> thiosulfate(2-) [periplasm] | several | - | - | -
thiosulfate transport via ABC system, periplasmatic | ATP [cytosol] + H2O [cytosol] + thiosulfate(2-) [periplasm] -> ADP [cytosol] + H+ [cytosol] + phosphate [cytosol] + thiosulfate(2-) [cytosol] | several | 3.6.3.25 | - | -
tetradecanoate (n-C14:0) diffusion extracellular to periplasm | tetradecanoate (n-C14:0) [extracellular space] <-> tetradecanoate (n-C14:0) [periplasm] | several | - | - | -
Tetradecanoate transport via proton symport, periplasmatic | H+ [periplasm] + tetradecanoate (n-C14:0) [periplasm] -> H+ [cytosol] + tetradecanoate (n-C14:0) [cytosol] | several | - | - | -
L-tyrosine diffusion extracellular to periplasm | L-tyrosine [extracellular space] <-> L-tyrosine [periplasm] | several | - | - | -
L-tyrosine reversible transport via proton symport, periplasmatic | H+ [periplasm] + L-tyrosine [periplasm] <-> H+ [cytosol] + L-tyrosine [cytosol] | several | - | - | -
uracil diffusion extracellular to periplasm | uracil [extracellular space] <-> uracil [periplasm] | several | - | - | -
uracil transport in via proton symport, periplasmatic | H+ [periplasm] + uracil [periplasm] -> H+ [cytosol] + uracil [cytosol] | several | - | - | -
Uridine diffusion extracellular to periplasm | Uridine [extracellular space] <-> Uridine [periplasm] | several | - | - | -
Uridine Transport in via Proton Symport Reversible, periplasmatic | H+ [periplasm] + Uridine [periplasm] <-> H+ [cytosol] + Uridine [cytosol] | several | - | - | -
Uridine Transport in via Sodium Symport, periplasmatic | Sodium [periplasm] + Uridine [periplasm] -> Sodium [cytosol] + Uridine [cytosol] | several | - | - | -
L-valine diffusion extracellular to periplasm | L-valine [extracellular space] <-> L-valine [periplasm] | several | - | - | -
L-valine transport via ABC system, periplasmatic | ATP [cytosol] + H2O [cytosol] + L-valine [periplasm] -> ADP [cytosol] + H+ [cytosol] + phosphate [cytosol] + L-valine [cytosol] | several | - | - | -
L-valine reversible transport via proton symport, periplasmatic | H+ [periplasm] + L-valine [periplasm] <-> H+ [cytosol] + L-valine [cytosol] | several | - | - | -
Xanthine diffusion extracellular to periplasm | Xanthine [extracellular space] <-> Xanthine [periplasm] | several | - | - | -
xanthine transport in via proton symport, periplasmatic | H+ [periplasm] + Xanthine [periplasm] -> H+ [cytosol] + Xanthine [cytosol] | several | - | - | -
xanthosine diffusion extracellular to periplasm | xanthosine [extracellular space] <-> xanthosine [periplasm] | several | - | - | -
Xanthosine transport via proton symport (periplasm), periplasmatic | H+ [periplasm] + xanthosine [periplasm] <-> H+ [cytosol] + xanthosine [cytosol] | several | - | - | -
aldehydo-D-xylose diffusion extracellular to periplasm | aldehydo-D-xylose [extracellular space] <-> aldehydo-D-xylose [periplasm] | several | - | - | -
D-xylose transport via ABC system, periplasmatic | ATP [cytosol] + H2O [cytosol] + aldehydo-D-xylose [periplasm] -> ADP [cytosol] + H+ [cytosol] + phosphate [cytosol] + aldehydo-D-xylose [cytosol] | several | - | - | -
D-Xylose Reversible Transport, periplasmatic | aldehydo-D-xylose [periplasm] <-> aldehydo-D-xylose [cytosol] | several | - | - | -
Zinc diffusion extracellular to periplasm | Zinc [extracellular space] <-> Zinc [periplasm] | several | - | - | -
zinc transport via ABC system, periplasmatic | ATP [cytosol] + H2O [cytosol] + Zinc [periplasm] -> ADP [cytosol] + H+ [cytosol] + phosphate [cytosol] + Zinc [cytosol] | several | 3.6.3.5 | - | -

Subsystem: Transport, periplasmatic